gapseq_com (YunliEricHsieh/IMIC): adenosylcobinamideGDP salvage from cobinamide II
Organism: an organism or community that the file does not name
11 reactions and 20 genes.
The model file names no subsystems; reactions are grouped by the subsystem or pathway that their identifiers have in BiGG, VMH, KEGG or MetaCyc, so a group may be only a fragment of its pathway.

- ATP-c0 + Cob(I)yrinate diamide-c0 -> Triphosphate-c0 + Adenosyl cobyrinate diamide-c0 in the c 8. ATP:cob(I)yrinic acid-a,c-diamide Cobeta-adenosyltransferase, encoded by HLX50_10085.
- Triphosphate-c0 + Adenosyl cobyrinate diamide-c0 -> ATP-c0 + Cob(I)yrinate diamide-c0 in the c 8. ATP:cob(I)yrinic acid-a,c-diamide Cobeta-adenosyltransferase, encoded by HLX50_09600.
- (R)-1-Aminopropan-2-yl phosphate-c0 + ATP-c0 + Adenosylcobyric acid-c0 -> H+-c0 + Adenosyl cobinamide phosphate-c0 + ADP-c0 + Phosphate-c0 in the c 8. adenosylcobyric acid:(R)-1-aminopropan-2-yl phosphate ligase, encoded by HLX50_22275.
- GTP-c0 + Adenosyl cobinamide phosphate-c0 -> PPi-c0 + Adenosylcobinamide-GDP-c0 in the c 8. R05222, encoded by HLX50_02435 or HLX50_07695.
- PPi-c0 + Adenosylcobinamide-GDP-c0 -> GTP-c0 + Adenosyl cobinamide phosphate-c0 in the c 8. R05222, encoded by HLX50_20215.
- ATP-c0 + Cobinamide-c0 -> Adenosyl cobinamide-c0 + Triphosphate-c0 in the c 8. ATP:cobinamide Cobeta-adenosyltransferase, encoded by HLX50_16305 or HLX50_21220.
- Adenosyl cobinamide-c0 + Triphosphate-c0 -> ATP-c0 + Cobinamide-c0 in the c 8. ATP:cobinamide Cobeta-adenosyltransferase, encoded by HLX50_01035 or HLX50_03260 or HLX50_03455 or HLX50_14990 or HLX50_20295 or HLX50_22670 or HLX50_10105.
- 1-Aminopropan-2-ol-c0 + ATP-c0 + Adenosylcobyric acid-c0 -> H+-c0 + Adenosyl cobinamide-c0 + ADP-c0 + Phosphate-c0 in the c 8. adenosylcobyric acid:(R)-1-aminopropan-2-ol ligase (ADP-forming), encoded by HLX50_04295 or HLX50_16305 or HLX50_21220 or HLX50_21335.
- Cbl-c0 + ATP-c0 -> Calomide-c0 + Triphosphate-c0 in the c 8. ATP:cob(I)alamin Co-beta-adenosyltransferase, encoded by HLX50_04290.
- Calomide-c0 + Triphosphate-c0 -> Cbl-c0 + ATP-c0 in the c 8. ATP:cob(I)alamin Co-beta-adenosyltransferase, encoded by HLX50_07235.
- Cbl-c0 + ATP-c0 + H2O-c0 -> H+-c0 + PPi-c0 + Calomide-c0 + Phosphate-c0 in the c 8. cob(I)alamin adenosyltransferase, encoded by HLX50_20470.